# Cardiolipin Biosynthesis CL(13:0/18:2(9Z,11Z)/25:0/25:0) (SMP0195662)

Organism: Homo sapiens
Category: Metabolite Pathway / Metabolic

## Reactions among these elements
1. Dihydroxyacetone phosphate + NADH => Glycerol 3-phosphate + NAD; catalysed by Glycerol-3-phosphate dehydrogenase [NAD(+)], cytoplasmic (GPD1)

## Proteins
Glycerol-3-phosphate dehydrogenase [NAD(+)], cytoplasmic (GPD1, P21695); 1-Acyl-sn-glycerol-3-phosphate acyltransferase epsilon (AGPAT5, Q9NUQ2); Phosphatidate cytidylyltransferase 2 (CDS2, O95674); CDP-diacylglycerol--glycerol-3-phosphate 3-phosphatidyltransferase, mitochondrial (PGS1, Q32NB8); Phosphatidylglycerophosphatase and protein-tyrosine phosphatase 1 (PTPMT1, Q8WUK0); Cardiolipin synthase (CRLS1, Q9UJA2); Glycerol-3-phosphate acyltransferase

## Genes in the diagram
GPAM

## Metabolites
(9Z,11Z)-Octadecadienoyl-CoA; CDP-DG(25:0/25:0); Coenzyme A; Cytidine monophosphate; Cytidine triphosphate; Dihydroxyacetone phosphate; Glycerol 3-phosphate; Hydrogen Ion; NAD; NADH; PG(16:0/16:0); Phosphate; Pyrophosphate; Tridecanoyl-CoA; Water

## Summary
Cardiolipin (CL) is an important component of the inner mitochondrial membrane where it constitutes about 20% of the total lipid composition. It is essential for the optimal function of numerous enzymes that are involved in mitochondrial energy metabolism (Wikipedia). Cardiolipin biosynthesis occurs mainly in the mitochondria, but there also exists an alternative synthesis route for CDP-diacylglycerol that takes place in the endoplasmic reticulum. This second route may supplement this pathway. All membrane-localized enzymes are coloured dark green in the image. First, dihydroxyacetone phosphate (or glycerone phosphate) from glycolysis is used by the cytosolic enzyme glycerol-3-phosphate dehydrogenase [NAD(+)] to synthesize sn-glycerol 3-phosphate. Second, the mitochondrial outer membrane enzyme glycerol-3-phosphate acyltransferase esterifies an acyl-group to the sn-1 position of sn-glycerol 3-phosphate to form 1-acyl-sn-glycerol 3-phosphate (lysophosphatidic acid or LPA). Third, the enzyme 1-acyl-sn-glycerol-3-phosphate acyltransferase converts LPA into phosphatidic acid (PA or 1,2-diacyl-sn-glycerol 3-phosphate) by esterifying an acyl-group to the sn-2 position of the glycerol backbone. PA is then transferred to the inner mitochondrial membrane to continue cardiolipin synthesis. Fourth, magnesium-dependent phosphatidate cytidylyltransferase catalyzes the conversion of PA into CDP-diacylglycerol. Fifth, CDP-diacylglycerol--glycerol-3-phosphate 3-phosphatidyltransferase synthesizes phosphatidylglycerophosphate (PGP). Sixth, phosphatidylglycerophosphatase and protein-tyrosine phosphatase dephosphorylates PGP to form phosphatidylglycerol (PG). Last, cardiolipin synthase catalyzes the synthesis of cardiolipin by transferring a phosphatidyl group from a second CDP-diacylglycerol to PG. It requires a divalent metal cation cofactor.

## References
PMID 16678169, PMID 21173190, PMID 22409430, PMID 18238778, PMID 24549054, PMID 7772607, PMID 14702039, PMID 17974005